One subsystem of Path2Models BMID000000142531, a genome-scale metabolic model of Alteromonas macleodii (strain English Channel 673): 2 reactions and 4 genes.
The model assigns no subsystems; reactions are grouped by the KEGG pathway of their KEGG reaction, so a group may be only a fragment of its pathway. Arrows are two-way because the pipeline did not curate directions.

1. trans-2-Methyl-5-isopropylhexa-2,5-dienoyl-CoA hydro-lyase, EC 4.2.1.17
   3-Hydroxy-2,6-dimethyl-5-methylene-heptanoyl-CoA ⇌ trans-2-Methyl-5-isopropylhexa-2,5-dienoyl-CoA + H2O  (intracellular)
   Genes: AMEC673_02395 or AMEC673_05875 or AMEC673_12185 or AMEC673_13715

2. cis-2-Methyl-5-isopropylhexa-2,5-dienoyl-CoA hydro-lyase, EC 4.2.1.17
   3-Hydroxy-2,6-dimethyl-5-methylene-heptanoyl-CoA ⇌ cis-2-Methyl-5-isopropylhexa-2,5-dienoyl-CoA + H2O  (intracellular)
   Genes: AMEC673_02395 or AMEC673_05875 or AMEC673_12185 or AMEC673_13715

Subsystem: Limonene and pinene degradation